De Novo Triacylglycerol Biosynthesis TG(20:4(8Z,11Z,14Z,17Z)/20:5(5Z,8Z,11Z,14Z,17Z)/22:2(13Z,16Z)) (SMP0092153, PW093174)

Organism: Rattus norvegicus
Category: Metabolite Pathway / Metabolic

Summary:
A triglyceride (TG, triacylglycerol, TAG, or triacylglyceride) is an ester derived from glycerol and three fatty acids. Triglycerides are the main constituents of body fat in humans and other animals, as well as vegetable fat. They are also present in the blood to enable the bidirectional transference of adipose fat and blood glucose from the liver, and are a major component of human skin oils (Wikipedia). De novo biosynthesis of triglycerides is also known as the phosphatidic acid pathway, and it is mainly associated with the liver and adipose tissue. All membrane-localized enzymes are coloured dark green in the image. First, dihydroxyacetone phosphate (or glycerone phosphate) from glycolysis is used by the cytosolic enzyme glycerol-3-phosphate dehydrogenase [NAD(+)] to synthesize sn-glycerol 3-phosphate. Second, the mitochondrial outer membrane enzyme glycerol-3-phosphate acyltransferase esterifies an acyl-group to the sn-1 position of sn-glycerol 3-phosphate to form 1-acyl-sn-glycerol 3-phosphate (lysophosphatidic acid or LPA). The next three steps are localized to the endoplasmic reticulum membrane. The enzyme 1-acyl-sn-glycerol-3-phosphate acyltransferase converts LPA into phosphatidic acid (1,2-diacyl-sn-glycerol 3-phosphate) by esterifying an acyl-group to the sn-2 position of the glycerol backbone. Next, magnesium-dependent phosphatidate phosphatase catalyzes the conversion of phosphatidic acid into diacylglycerol. Last, the enzyme diacylglycerol O-acyltransferase synthesizes triacylglycerol from diacylglycerol and a fatty acyl-CoA.

Proteins:
Glycerol-3-phosphate dehydrogenase [NAD(+)] (Gpd1l, D3ZAP9); Glycerol-3-phosphate acyltransferase 2, mitochondrial (Gpat2, D3ZI76); 1-acylglycerol-3-phosphate O-acyltransferase 1; Lipin 2; Diacylglycerol O-acyltransferase 1 (Dgat1, Q9ERM3)

Metabolites:
Coenzyme A; DG(20:4(8Z,11Z,14Z,17Z)/20:5(5Z,8Z,11Z,14Z,17Z)/0:0); Dihydroxyacetone phosphate; Docosadienoyl-CoA; Eicosapentaenoyl-CoA; Eicosatetraenoyl-CoA; Glycerol 3-phosphate; Hydrogen Ion; LPA(20:4(8Z,11Z,14Z,17Z)/0:0); NAD; NADH; PA(20:4(8Z,11Z,14Z,17Z)/20:5(5Z,8Z,11Z,14Z,17Z)); Phosphate; TG(20:4(8Z,11Z,14Z,17Z)/20:5(5Z,8Z,11Z,14Z,17Z)/22:2(13Z,16Z)); Water

Reactions:
1. NADH + Dihydroxyacetone phosphate + Hydrogen Ion => NAD + Glycerol 3-phosphate; catalysed by Glycerol-3-phosphate dehydrogenase [NAD(+)], cytoplasmic (Gpd1l)
2. Eicosatetraenoyl-CoA + Glycerol 3-phosphate => Coenzyme A + LPA(20:4(8Z,11Z,14Z,17Z)/0:0); catalysed by Glycerol-3-phosphate acyltransferase 2, mitochondrial (Gpat2)
3. Transport: LPA(20:4(8Z,11Z,14Z,17Z)/0:0) [Mitochondrial Outer Membrane] => LPA(20:4(8Z,11Z,14Z,17Z)/0:0) [Endoplasmic Reticulum Membrane]
4. Eicosapentaenoyl-CoA + LPA(20:4(8Z,11Z,14Z,17Z)/0:0) => Coenzyme A + PA(20:4(8Z,11Z,14Z,17Z)/20:5(5Z,8Z,11Z,14Z,17Z)); catalysed by 1-acylglycerol-3-phosphate O-acyltransferase 1
5. Water + PA(20:4(8Z,11Z,14Z,17Z)/20:5(5Z,8Z,11Z,14Z,17Z)) => DG(20:4(8Z,11Z,14Z,17Z)/20:5(5Z,8Z,11Z,14Z,17Z)/0:0) + Phosphate; catalysed by Lipin 2
6. Docosadienoyl-CoA + DG(20:4(8Z,11Z,14Z,17Z)/20:5(5Z,8Z,11Z,14Z,17Z)/0:0) => Coenzyme A + TG(20:4(8Z,11Z,14Z,17Z)/20:5(5Z,8Z,11Z,14Z,17Z)/22:2(13Z,16Z)); catalysed by Diacylglycerol O-acyltransferase (Dgat1)

Linked pathways:
Glycolysis via Dihydroxyacetone phosphate

References:
PMID 15057822, PMID 22673903